One subsystem of P. pastoris model iMT1026 v3 (Ampholyt/ppa-yli-comparison), a genome-scale metabolic model of Komagataella phaffii GS115: 3 reactions and 6 genes.

reaction | equation | compartment | EC | gene rule | PMID
O-linked mannosyl transferase | GDP-D-mannose + (Man)1 (Ser/Thr)1 -> GDP + (Man)2 (Ser/Thr)1 | Golgi Apparatus | 2.4.1.- | PAS_chr2-1_0256 or PAS_chr2-1_0212 or PAS_chr4_0777 or PAS_chr1-1_0286 or PAS_chr1-3_0138 or PAS_chr3_0215 | -
O-linked mannosyl transferase | GDP-D-mannose + (Man)2 (Ser/Thr)1 -> GDP + (Man)3 (Ser/Thr)1 | Golgi Apparatus | 2.4.1.- | PAS_chr2-1_0256 or PAS_chr2-1_0212 or PAS_chr4_0777 or PAS_chr1-1_0286 or PAS_chr1-3_0138 or PAS_chr3_0215 | -
dolichyl-phosphate-mannose-protein mannosyltransferase | Dolichyl phosphate D-mannose <-> Dolichyl phosphate + H+ + (Man)1 (Ser/Thr)1 | endoplasmic Reticulum | 2.4.1.109 | PAS_chr2-1_0256 or PAS_chr2-1_0212 or PAS_chr4_0777 or PAS_chr1-1_0286 | -

Subsystem: Glycosylation pathway